SRR9220435.asm1 (Gibbons-Lab/2021_microbiome_course_data): Alanine and Aspartate Metabolism
Organism: an organism or community that the file does not name
5 reactions and 11 genes.
The model file names no subsystems; reactions are grouped by the subsystem or pathway that their identifiers have in BiGG, VMH, KEGG or MetaCyc, so a group may be only a fragment of its pathway.

1. Alanine racemase (ALAR), EC 5.1.1.1
   L-Alanine <=> D-Alanine  (cytosol)
   Genes: k141_25_23 or k141_82_63

2. L-alanine transaminase (ALATA_L), EC 2.6.1.2
   2-Oxoglutarate + L-Alanine <=> L-Glutamate + Pyruvate  (cytosol)
   Genes: k141_145_13 or k141_25_410

3. Aspartate transaminase (ASPTA), EC 2.6.1.1
   2-Oxoglutarate + L-Aspartate <=> L-Glutamate + Oxaloacetate  (cytosol)
   Genes: k141_106_262 or k141_145_13 or k141_154_166 or k141_154_216 or k141_25_39 or k141_25_410

4. L-asparaginase (ASNN), EC 3.5.1.1, 3.5.1.38, 3.5.5.4
   L-Asparagine + H2O => L-Aspartate + Ammonium  (cytosol)
   Genes: k141_106_212 or k141_154_4 or k141_25_322

5. Asparagine synthase (glutamine-hydrolysing) (ASNS1), EC 6.3.5.4
   L-Aspartate + ATP + L-Glutamine + H2O => AMP + L-Asparagine + L-Glutamate + H+ + Diphosphate  (cytosol)
   Genes: k141_25_322